Beta oxidation of phytanic acid (peroxisomal) in Homo sapiens
Subsystem of blankName (QuantitativeBiology/ai-hackathon-humangem), a genome-scale metabolic model of Homo sapiens. It holds 20 reactions and 13 genes.

reaction | equation | compartment | EC | gene rule | PMID
MAR03480: Phytanate:CoA ligase (AMP-forming) | ATP + CoA + (3R)-phytanic acid → AMP + (3R)-phytanoyl-CoA + PPi | cytosol | 6.2.1.24, 6.2.1.3 | SLC27A2 | 11356164, 11356164
MAR03482: Phytanate:CoA ligase (AMP-forming) | ATP + CoA + (3R)-phytanic acid → AMP + (3R)-phytanoyl-CoA + PPi | peroxisome | 6.2.1.24 | SLC27A2 | 11356164, 11356164, 10198260, 11591435
MAR03484: phytanoyl-CoA, 2-oxoglutarate:oxygen oxidoreductase (2-hydroxylating) | AKG + O2 + (3R)-phytanoyl-CoA → (3R)-2-hydroxyphytanoyl-CoA + CO2 + succinate | peroxisome | 1.14.11.18 | PHYH | 8954107, 8954107, 16186124, 11555634
MAR03486 | (3R)-2-hydroxyphytanoyl-CoA → formyl-CoA + (2R)-pristanal | peroxisome | 4.1.-.- | HACL1 | 10468558, 10468558, 9166898
MAR03488 | H2O + NAD+ + (2R)-pristanal → (2R)-pristanic acid + 2 H+ + NADH | peroxisome | 1.14.11.18 | PHYH | 9662422, 9662422, 11356164, 11356164
MAR03493 | (2R)-pristanic acid + ATP + CoA → (2R)-pristanoyl-CoA + AMP + PPi | peroxisome | 6.2.1.- | SLC27A2 | 11356164, 11356164, 10198260
MAR03491 | (2R)-pristanoyl-CoA ⇌ (2S)-pristanoyl-CoA | peroxisome | 5.1.99.4 | AMACR | 11060344, 11060359, 7649182
MAR03498 | (2S)-pristanoyl-CoA + FAD → FADH2 + trans-2,3-dehydropristanoyl-CoA | peroxisome | 1.3.3.6 | ACOX3 or ACOX1 | 11356164, 9271077, 11356164, 8387517, 8943006, 15599942
MAR03501 | H2O + trans-2,3-dehydropristanoyl-CoA → 3-hydroxypristanoyl-CoA | peroxisome | 4.2.1.17 | HADHA and EHHADH and ECI1 and ECI2 | 11060359, 16385454, 8902629, 9089413
MAR03503 | 3-hydroxypristanoyl-CoA + NAD+ → 3-ketopristanoyl-CoA + H+ + NADH | peroxisome | 1.1.1.35, 1.1.1.211 | ACAA1 and EHHADH and HSD17B4 | 11060359, 16385454, 8902629, 9089413
MAR03505: 4,8,12-trimethyltridecanoyl-CoA:propanoyl-CoA C2-4,8,12-trimethyltridecanoyltransferase | 3-ketopristanoyl-CoA + CoA → 4,8,12-trimethyltridecanoyl-CoA + propanoyl-CoA | peroxisome | 2.3.1.154 | ACAA1 and MYO5B | 10706581, 16685654
MAR03506 | 4,8,12-trimethyltridecanoyl-CoA + FAD → (4R,8R,12R)-trimethyl-(2E)-tridecenoyl-CoA + FADH2 | peroxisome | 1.3.3.6 | ACOX3 or ACOX1 | 11356164, 9271077, 11356164, 9271077, 9469587
MAR03508 | (4R,8R,12R)-trimethyl-(2E)-tridecenoyl-CoA + H2O → 3(R)-hydroxy-(4R,8R,12R)-trimethyl-tridecanoyl-CoA | peroxisome | 4.2.1.17 | HADHA and EHHADH and ECI1 and ECI2 | 11060359, 11060359
MAR03509 | 3(R)-hydroxy-(4R,8R,12R)-trimethyl-tridecanoyl-CoA + NAD+ → 3-oxo-(4R,8R,12R)-trimethyl-tridecanoyl-CoA + H+ + NADH | peroxisome | 1.1.1.35, 1.1.1.211 | ACAA1 and EHHADH and HSD17B4 | 11060359, 11060359
MAR03510 | 3-oxo-(4R,8R,12R)-trimethyl-tridecanoyl-CoA + CoA → (2R,6R,10R)-trimethyl-hendecanoyl-CoA + acetyl-CoA | peroxisome | 2.3.1.16 | ACAA1 and MYO5B | 11060359, 11060359
MAR03511 | (2R,6R,10R)-trimethyl-hendecanoyl-CoA → (2S,6R,10R)-trimethyl-hendecanoyl-CoA | peroxisome | 5.1.99.4 | AMACR | 11060359, 11060359
MAR03512 | (2S,6R,10R)-trimethyl-hendecanoyl-CoA + FAD → (2S,6R,10R)-trimethyl-(2E)-hendecenoyl-CoA + FADH2 | peroxisome | 1.3.3.6 | ACOX3 or ACOX1 | 11356164, 9271077, 11356164, 9271077
MAR03513 | (2S,6R,10R)-trimethyl-(2E)-hendecenoyl-CoA + H2O → 3(R)-hydroxy-(2S,6R,10)-trimethyl-hendecanoyl-CoA | peroxisome | 4.2.1.17 | HADHA and EHHADH and ECI1 and ECI2 | 11060359, 11060359
MAR03514 | 3(R)-hydroxy-(2S,6R,10)-trimethyl-hendecanoyl-CoA + NAD+ → 3-oxo-(2S,6R,10R)-trimethyl-hendecanoyl-CoA + H+ + NADH | peroxisome | 1.1.1.35, 1.1.1.211 | ACAA1 and EHHADH and HSD17B4 | 11060359, 11060359
MAR03515 | 3-oxo-(2S,6R,10R)-trimethyl-hendecanoyl-CoA + CoA → 4(R),8-dimethyl-nonanoyl-CoA + propanoyl-CoA | peroxisome | 2.3.1.154 | ACAA1 and MYO5B | 11060359, 11060359

Genes: SLC27A2, PHYH, HACL1, AMACR, ACOX3, ACOX1, HADHA, EHHADH, ECI1, ECI2, ACAA1, HSD17B4, MYO5B